Lipoic acid metabolism - Rahnella aceris ZF458
KEGG pathway race00785
Organism: Rahnella aceris ZF458 (Prokaryotes > Bacteria > Enterobacteria > Rahnella)
The steps and any description are KEGG's general ones. This genome's genes are matched to them by orthology.
Class: Metabolism > Metabolism of cofactors and vitamins

[Pyruvate oxidation, pyruvate => acetyl-CoA (module M00307, complete in this genome)]
(1) Pyruvate + Thiamin diphosphate => 2-(alpha-Hydroxyethyl)thiamine diphosphate. Pyruvate + Thiamin diphosphate <=> 2-(alpha-Hydroxyethyl)thiamine diphosphate + CO2 (R00014, EC 1.2.4.1). Catalysed by pyruvate dehydrogenase E1 component: aceE (JHW33_12730).
(2) 2-(alpha-Hydroxyethyl)thiamine diphosphate + Enzyme N6-(lipoyl)lysine <=> [Dihydrolipoyllysine-residue acetyltransferase] S-acetyldihydrolipoyllysine + Thiamin diphosphate (R03270, EC 1.2.4.1). Catalysed by pyruvate dehydrogenase E1 component: aceE.
(3) [Dihydrolipoyllysine-residue acetyltransferase] S-acetyldihydrolipoyllysine => Acetyl-CoA + Enzyme N6-(dihydrolipoyl)lysine. Acetyl-CoA + Enzyme N6-(dihydrolipoyl)lysine <=> CoA + [Dihydrolipoyllysine-residue acetyltransferase] S-acetyldihydrolipoyllysine (R02569, EC 2.3.1.12). Catalysed by pyruvate dehydrogenase E2 component (dihydrolipoyllysine-residue acetyltransferase): aceF (JHW33_12725).
* Alternative to steps 1-3: Pyruvate => Acetyl-CoA. Pyruvate + CoA + NAD+ <=> Acetyl-CoA + CO2 + NADH + H+ (R00209, EC 1.2.1.104). Catalysed by pyruvate dehydrogenase E1 component: aceE; dihydrolipoyl dehydrogenase: lpdA (JHW33_12720); pyruvate dehydrogenase E2 component (dihydrolipoyllysine-residue acetyltransferase): aceF. Alternatively: 2 Reduced ferredoxin + Acetyl-CoA + CO2 + 2 H+ <=> 2 Oxidized ferredoxin + Pyruvate + CoA (R01196, EC 1.2.7.1). Catalysed by pyruvate-ferredoxin/flavodoxin oxidoreductase: nifJ (JHW33_06430), nifJ (JHW33_22755). Alternatively: Pyruvate + CoA + Oxidized flavodoxin <=> Acetyl-CoA + CO2 + Reduced flavodoxin (R10866, EC 1.2.8.1). Catalysed by pyruvate-ferredoxin/flavodoxin oxidoreductase: nifJ.
(4) Enzyme N6-(dihydrolipoyl)lysine <=> Enzyme N6-(lipoyl)lysine. Enzyme N6-(dihydrolipoyl)lysine + NAD+ <=> Enzyme N6-(lipoyl)lysine + NADH + H+ (R07618, EC 1.8.1.4). Catalysed by dihydrolipoyl dehydrogenase: lpdA.

[Lipoic acid biosynthesis, plants and bacteria, octanoyl-ACP => dihydrolipoyl-E2/H (module M00881, complete in this genome)]
(1) Octanoyl-[acp] => [Lipoyl-carrier protein E2]-N6-octanoyl-L-lysine. Octanoyl-[acp] + Lipoyl-carrier protein E2 <=> [Lipoyl-carrier protein E2]-N6-octanoyl-L-lysine + Acyl-carrier protein (R12427, EC 2.3.1.181). Catalysed by lipoyl(octanoyl) transferase: lipB (JHW33_10280).
(2) [Lipoyl-carrier protein E2]-N6-octanoyl-L-lysine => Enzyme N6-(dihydrolipoyl)lysine. [Lipoyl-carrier protein E2]-N6-octanoyl-L-lysine + [Fe-S] cluster scaffold protein carrying a [4Fe-4S]2+ cluster + 2 S-Adenosyl-L-methionine + 2 Reduced [2Fe-2S] ferredoxin + 8 H+ <=> Enzyme N6-(dihydrolipoyl)lysine + [Fe-S] cluster scaffold protein + 2 Hydrogen sulfide + 4 Fe2+ + 2 L-Methionine + 2 5'-Deoxyadenosine + 2 Oxidized [2Fe-2S] ferredoxin (R12423, EC 2.8.1.8). Catalysed by lipoyl synthase: lipA (JHW33_10285).
(3) From the substrate of step 1: Octanoyl-[acp] => [Glycine cleavage system H]-N6-octanoyl-L-lysine. Octanoyl-[acp] + Glycine cleavage system H <=> [Glycine cleavage system H]-N6-octanoyl-L-lysine + Acyl-carrier protein (R12428, EC 2.3.1.181). Catalysed by lipoyl(octanoyl) transferase: lipB.
(4) [Glycine cleavage system H]-N6-octanoyl-L-lysine => Dihydrolipoylprotein. [Glycine cleavage system H]-N6-octanoyl-L-lysine + [Fe-S] cluster scaffold protein carrying a [4Fe-4S]2+ cluster + 2 S-Adenosyl-L-methionine + 2 Reduced [2Fe-2S] ferredoxin + 8 H+ <=> Dihydrolipoylprotein + [Fe-S] cluster scaffold protein + 2 Hydrogen sulfide + 4 Fe2+ + 2 L-Methionine + 2 5'-Deoxyadenosine + 2 Oxidized [2Fe-2S] ferredoxin (R12424, EC 2.8.1.8). Catalysed by lipoyl synthase: lipA.

[Glycine cleavage system (module M00621, complete in this genome)]
(1) Glycine + Lipoylprotein <=> [Protein]-S8-aminomethyldihydrolipoyllysine + CO2 (R03425, EC 1.4.4.2). Catalysed by glycine cleavage system P protein (glycine dehydrogenase): gcvP (JHW33_11725).
(2) [Protein]-S8-aminomethyldihydrolipoyllysine + Tetrahydrofolate <=> Dihydrolipoylprotein + 5,10-Methylenetetrahydrofolate + Ammonia (R04125, EC 2.1.2.10). Catalysed by glycine cleavage system T protein (aminomethyltransferase): gcvT (JHW33_11735).
(3) Dihydrolipoylprotein <=> Lipoylprotein. Dihydrolipoylprotein + NAD+ <=> Lipoylprotein + NADH + H+ (R03815, EC 1.8.1.4). Catalysed by dihydrolipoyl dehydrogenase: lpdA.
(4) From the substrate of step 2: Glycine + Tetrahydrofolate => Ammonia + 5,10-Methylenetetrahydrofolate. Glycine + Tetrahydrofolate + NAD+ <=> 5,10-Methylenetetrahydrofolate + Ammonia + CO2 + NADH + H+ (R01221, EC 1.4.1.27). Catalysed by glycine cleavage system P protein (glycine dehydrogenase): gcvP; dihydrolipoyl dehydrogenase: lpdA; glycine cleavage system T protein (aminomethyltransferase): gcvT; glycine cleavage system H protein: gcvH (JHW33_11730).

[Further reactions]
* 2-Oxoglutarate + Thiamin diphosphate => 3-Carboxy-1-hydroxypropyl-ThPP. 2-Oxoglutarate + Thiamin diphosphate <=> 3-Carboxy-1-hydroxypropyl-ThPP + CO2 (R00621, EC 1.2.4.2). Catalysed by 2-oxoglutarate dehydrogenase E1 component: sucA (JHW33_09935).
* 3-Carboxy-1-hydroxypropyl-ThPP + Enzyme N6-(lipoyl)lysine <=> [Dihydrolipoyllysine-residue succinyltransferase] S-succinyldihydrolipoyllysine + Thiamin diphosphate (R03316, EC 1.2.4.2). Catalysed by 2-oxoglutarate dehydrogenase E1 component: sucA.
* [Dihydrolipoyllysine-residue succinyltransferase] S-glutaryldihydrolipoyllysine => Enzyme N6-(dihydrolipoyl)lysine + Glutaryl-CoA. Glutaryl-CoA + Enzyme N6-(dihydrolipoyl)lysine <=> CoA + [Dihydrolipoyllysine-residue succinyltransferase] S-glutaryldihydrolipoyllysine (R02571, EC 2.3.1.61). Catalysed by 2-oxoglutarate dehydrogenase E2 component (dihydrolipoamide succinyltransferase): odhB (JHW33_09930).
* [Dihydrolipoyllysine-residue succinyltransferase] S-succinyldihydrolipoyllysine => Succinyl-CoA + Enzyme N6-(dihydrolipoyl)lysine. Succinyl-CoA + Enzyme N6-(dihydrolipoyl)lysine <=> CoA + [Dihydrolipoyllysine-residue succinyltransferase] S-succinyldihydrolipoyllysine (R02570, EC 2.3.1.61). Catalysed by 2-oxoglutarate dehydrogenase E2 component (dihydrolipoamide succinyltransferase): odhB.
* (R)-Lipoate => Lipoyl-AMP. ATP + (R)-Lipoate <=> Diphosphate + Lipoyl-AMP (R07770, EC 6.3.1.20). Catalysed by lipoate---protein ligase: JHW33_08040.
* Octanoic acid => [Lipoyl-carrier protein E2]-N6-octanoyl-L-lysine. ATP + Octanoic acid + Lipoyl-carrier protein E2 <=> [Lipoyl-carrier protein E2]-N6-octanoyl-L-lysine + AMP + Diphosphate (R12429, EC 6.3.1.20). Catalysed by lipoate---protein ligase: JHW33_08040.
* (R)-Lipoate => Lipoylprotein. ATP + (R)-Lipoate + Glycine cleavage system H <=> Lipoylprotein + AMP + Diphosphate (R12433, EC 6.3.1.20). Catalysed by lipoate---protein ligase: JHW33_08040.
* Dihydrolipoate => Dihydrolipoyl-AMP. ATP + Dihydrolipoate <=> Dihydrolipoyl-AMP + Diphosphate (R12434). Catalysed by lipoate---protein ligase: JHW33_08040.
* (R)-Lipoate => Enzyme N6-(lipoyl)lysine. ATP + (R)-Lipoate + Lipoyl-carrier protein E2 <=> Enzyme N6-(lipoyl)lysine + AMP + Diphosphate (R12449, EC 6.3.1.20). Catalysed by lipoate---protein ligase: JHW33_08040.

[Modules complete in this genome]
* Glycine cleavage system (M00621)
* Pyruvate oxidation, pyruvate => acetyl-CoA (M00307)
* Lipoic acid biosynthesis, plants and bacteria, octanoyl-ACP => dihydrolipoyl-E2/H (M00881)
